745368.0 (lanl/friendlyNets): Citrate cycle (TCA cycle)
Organism: Gemmiger formicilis
4 reactions and 5 genes.
The model file names no subsystems; reactions are grouped by the subsystem or pathway that their identifiers have in BiGG, VMH, KEGG or MetaCyc, so a group may be only a fragment of its pathway.

1. (S)-malate hydro-lyase (fumarate-forming), EC 4.2.1.2
   L-Malate ⇌ H2O + Fumarate  (cytosol)
   Genes: WP_078784149.1 or ACDE48_RS13690

2. isocitrate hydro-lyase (cis-aconitate-forming), EC 4.2.1.3
   Isocitrate ⇌ cis-Aconitate + H2O  (cytosol)
   Genes: WP_270460494.1

3. citrate hydro-lyase (cis-aconitate-forming), EC 4.2.1.3, 4.2.1.4
   Citrate ⇌ H2O + cis-Aconitate  (cytosol)
   Genes: WP_270460494.1

4. acetyl-CoA:oxaloacetate C-acetyltransferase (thioester-hydrolysing), EC 2.3.3.1, 2.3.3.16, 2.3.3.3
   H2O + Acetyl-CoA + Oxaloacetate → CoA + H+ + Citrate  (cytosol)
   Genes: WP_270460651.1 or WP_270460408.1

Genes: WP_078784149.1, ACDE48_RS13690, WP_270460494.1, WP_270460651.1, WP_270460408.1